Path2Models BMID000000142365: Fluorobenzoate degradation
Organism: Escherichia coli LF82
2 reactions and 2 genes.
The model assigns no subsystems; reactions are grouped by the KEGG pathway of their KEGG reaction, so a group may be only a fragment of its pathway. Arrows are two-way because the pipeline did not curate directions.

1. 4-fluoromuconolactone lactonohydrolase, EC 3.1.1.45
   H2O + 4-Fluoromuconolactone <=> 2 H(+) + maleylacetate + fluoride  (intracellular)
   Genes: LF82_3211 or LF82_3701
   KEGG R08121

2. 5-fluoromuconolactone lactonohydrolase, EC 3.1.1.45
   H2O + 5-Fluoromuconolactone <=> 2 H(+) + maleylacetate + fluoride  (intracellular)
   Genes: LF82_3211 or LF82_3701
   KEGG R08120